Cardiolipin Biosynthesis CL(10:0/19:0/i-20:0/i-20:0) (SMP0178948)

Organism: Homo sapiens
Category: Metabolite Pathway / Metabolic

Summary:
Cardiolipin (CL) is an important component of the inner mitochondrial membrane where it constitutes about 20% of the total lipid composition. It is essential for the optimal function of numerous enzymes that are involved in mitochondrial energy metabolism (Wikipedia). Cardiolipin biosynthesis occurs mainly in the mitochondria, but there also exists an alternative synthesis route for CDP-diacylglycerol that takes place in the endoplasmic reticulum. This second route may supplement this pathway. All membrane-localized enzymes are coloured dark green in the image. First, dihydroxyacetone phosphate (or glycerone phosphate) from glycolysis is used by the cytosolic enzyme glycerol-3-phosphate dehydrogenase [NAD(+)] to synthesize sn-glycerol 3-phosphate. Second, the mitochondrial outer membrane enzyme glycerol-3-phosphate acyltransferase esterifies an acyl-group to the sn-1 position of sn-glycerol 3-phosphate to form 1-acyl-sn-glycerol 3-phosphate (lysophosphatidic acid or LPA). Third, the enzyme 1-acyl-sn-glycerol-3-phosphate acyltransferase converts LPA into phosphatidic acid (PA or 1,2-diacyl-sn-glycerol 3-phosphate) by esterifying an acyl-group to the sn-2 position of the glycerol backbone. PA is then transferred to the inner mitochondrial membrane to continue cardiolipin synthesis. Fourth, magnesium-dependent phosphatidate cytidylyltransferase catalyzes the conversion of PA into CDP-diacylglycerol. Fifth, CDP-diacylglycerol--glycerol-3-phosphate 3-phosphatidyltransferase synthesizes phosphatidylglycerophosphate (PGP). Sixth, phosphatidylglycerophosphatase and protein-tyrosine phosphatase dephosphorylates PGP to form phosphatidylglycerol (PG). Last, cardiolipin synthase catalyzes the synthesis of cardiolipin by transferring a phosphatidyl group from a second CDP-diacylglycerol to PG. It requires a divalent metal cation cofactor.

Reactions among these elements:
1. Dihydroxyacetone phosphate + NADH => Glycerol 3-phosphate + NAD; enzyme: Glycerol-3-phosphate dehydrogenase [NAD(+)], cytoplasmic (GPD1)
2. Decanoyl-CoA + Glycerol 3-phosphate => Coenzyme A + LysoPA(10:0/0:0); enzyme: Glycerol-3-phosphate acyltransferase (GPAM), glycerol-3-phosphate acyltransferase
3. LysoPA(10:0/0:0) + Nonadecanoyl-CoA => Coenzyme A + PA(10:0/19:0); enzyme: 1-Acyl-sn-glycerol-3-phosphate acyltransferase epsilon

Proteins:
Glycerol-3-phosphate dehydrogenase [NAD(+)], cytoplasmic (GPD1, P21695); 1-Acyl-sn-glycerol-3-phosphate acyltransferase epsilon (AGPAT5, Q9NUQ2); Phosphatidate cytidylyltransferase 2 (CDS2, O95674); CDP-diacylglycerol--glycerol-3-phosphate 3-phosphatidyltransferase, mitochondrial (PGS1, Q32NB8); Phosphatidylglycerophosphatase and protein-tyrosine phosphatase 1 (PTPMT1, Q8WUK0); Cardiolipin synthase (CRLS1, Q9UJA2); Glycerol-3-phosphate acyltransferase

Genes in the diagram:
GPAM

Metabolites:
CDP-DG(i-20:0/i-20:0); Coenzyme A; Cytidine monophosphate; Cytidine triphosphate; Decanoyl-CoA; Dihydroxyacetone phosphate; Glycerol 3-phosphate; Hydrogen Ion; LysoPA(10:0/0:0); NAD; NADH; Nonadecanoyl-CoA; PA(10:0/19:0); PG(16:0/16:0); Phosphate; Pyrophosphate; Water

References:
PMID 16678169, PMID 21173190, PMID 22409430, PMID 18238778, PMID 16460752, PMID 24549054, PMID 7772607, PMID 14702039, PMID 17974005